Sulfur cycle - Serratia marcescens subsp. marcescens Db11
KEGG pathway smac01320
Organism: Serratia marcescens subsp. marcescens Db11 (Prokaryotes > Bacteria > Enterobacteria > Serratia)
The steps and any description are KEGG's general ones. This genome's genes are matched to them by orthology.
Class: Pathway map

[Assimilatory sulfate reduction, sulfate => H2S (module M00176, complete in this genome)]
1) Sulfate => Adenylyl sulfate. ATP + Sulfate <=> Diphosphate + Adenylyl sulfate (R00529, EC 2.7.7.4). Catalysed by sulfate adenylyltransferase subunit 1: cysN (SMDB11_0129); sulfate adenylyltransferase subunit 2: cysD (SMDB11_0128).
2) Adenylyl sulfate => 3'-Phosphoadenylyl sulfate. ATP + Adenylyl sulfate <=> ADP + 3'-Phosphoadenylyl sulfate (R00509, EC 2.7.1.25). Catalysed by adenylylsulfate kinase: cysC (SMDB11_0130).
3) 3'-Phosphoadenylyl sulfate => Sulfite. Thioredoxin + 3'-Phosphoadenylyl sulfate <=> Thioredoxin disulfide + Sulfite + Adenosine 3',5'-bisphosphate (R02021, EC 1.8.4.8). Catalysed by phosphoadenosine phosphosulfate reductase: cysH (SMDB11_0125).
4) Sulfite => Hydrogen sulfide. Hydrogen sulfide + 3 NADP+ + 3 H2O <=> Sulfite + 3 NADPH + 3 H+ (R00858, EC 1.8.1.2). Catalysed by sulfite reductase (NADPH) flavoprotein alpha-component: cysJ (SMDB11_0123), SMDB11_0620; sulfite reductase (NADPH) hemoprotein beta-component: cysI (SMDB11_0124).

[Further reactions]
  Thiosulfate => Tetrathionate. 2 Thiosulfate + 2 Ferricytochrome c <=> Tetrathionate + 2 Ferrocytochrome c (R00029, EC 1.8.2.2). Catalysed by thiosulfate dehydrogenase: SMDB11_3028.
  Hydrogen sulfide => L-Cysteine. O-Acetyl-L-serine + Hydrogen sulfide <=> L-Cysteine + Acetate (R00897, EC 2.5.1.47). Catalysed by cysteine synthase: SMDB11_0352, cysK (SMDB11_2843).
  Links Tetrathionate and Thiosulfate. Tetrathionate + 2 e- <=> 2 Thiosulfate (R10150). Catalysed by tetrathionate reductase subunit A: ttrA (SMDB11_2645); tetrathionate reductase subunit B: ttrB (SMDB11_2647); tetrathionate reductase subunit C: ttrC (SMDB11_2646).

[Modules complete in this genome]
  Cysteine biosynthesis, serine => cysteine (M00021)
  Assimilatory sulfate reduction, sulfate => H2S (M00176)
